Ubiquinone and other terpenoid-quinone biosynthesis in Lancefieldella parvula DSM 20469
Subsystem of 521095.6 (emmamglass/ProbioticsAndWomensHealth), a genome-scale metabolic model of Lancefieldella parvula DSM 20469. It holds 11 reactions and 7 genes.
The model file names no subsystems; reactions are grouped by the subsystem or pathway that their identifiers have in BiGG, VMH, KEGG or MetaCyc, so a group may be only a fragment of its pathway.
Identifiers like hezz:EO776_03100 are KEGG genes, often of other species, which seem to stand in for this genome's matching genes.

1. R08774 (rxn15783_c), EC 2.1.1.201
   2-Polyprenyl-6-methoxy-1,4-benzoquinone + S-Adenosyl-L-methionine <-> 2-Polyprenyl-3-methyl-6-methoxy-1,4-benzoquinone + S-Adenosyl-homocysteine + H+  (cytosol)
   Genes: hezz:EO776_03100 or wcb:AO080_02725 or bcz:pE33L466_0386

2. S-Adenosyl-L-Methione:Demethylmenaquinone Methyltransferase (rxn06831_c), EC 2.1.1.163
   2dmmq7 + S-Adenosyl-L-methionine <-> mql7 + S-Adenosyl-homocysteine + H+  (cytosol)
   Genes: hezz:EO776_03100 or wcb:AO080_02725 or bcz:pE33L466_0386

3. S-adenosyl-L-methione:demethylmenaquinol methyltransferase (rxn16584_c), EC 2.1.1.163
   Demethylmenaquinol + S-Adenosyl-L-methionine <-> Menaquinol + S-Adenosyl-homocysteine + H+  (cytosol)
   Genes: hezz:EO776_03100 or wcb:AO080_02725 or bcz:pE33L466_0386

4. R05614 (rxn32357_c), EC 2.1.1.64
   2-Octaprenyl-3-methyl-5-hydroxy-6-methoxy-1,4-benzoquinone + S-Adenosyl-L-methionine <-> Ubiquinone-8 + S-Adenosyl-homocysteine + 3 H+  (cytosol)
   Genes: abao:BEQ56_10890

5. S-Adenosyl-L-Methionine:3-(All-Trans-Octaprenyl)Benzene-1,2-Diol 2-O-Methyltransferase (rxn03395_c), EC 2.1.1.222
   2-Octaprenyl-6-hydroxyphenol + S-Adenosyl-L-methionine <-> 2-Octaprenyl-6-methoxyphenol + S-Adenosyl-homocysteine + H+  (cytosol)
   Genes: abao:BEQ56_10890

6. S-Adenosyl-L-Methionine:3-Polyprenylcatechol 1-O-Methyltransferase; (rxn33220_c), EC 2.1.1.-, 2.1.1.222
   3-Polyprenylcatechol + S-Adenosyl-L-methionine <-> 2-Polyprenyl-6-methoxyphenol + S-Adenosyl-homocysteine + H+  (cytosol)
   Genes: abao:BEQ56_10890

7. R08781 (rxn15785_c), EC 2.1.1.114, 2.1.1.64
   2-Polyprenyl-3-methyl-5-hydroxy-6-methoxy-1,4-benzoquinone + S-Adenosyl-L-methionine <-> S-Adenosyl-homocysteine + Q  (cytosol)
   Genes: abao:BEQ56_10890

8. Nadh:Menaquinone Oxidoreductase (rxn11156_c), EC 1.6.5.2
   NADH + H+ + mql7 <-> NAD + Menaquinol  (cytosol)
   Genes: dey:HYN24_03970

9. rxn03397_c, EC 2.1.1.201
   2-Octaprenyl-6-methoxy-1,4-benzoquinone + S-Adenosyl-L-methionine -> 2-Octaprenyl-3-methyl-6-methoxy-1,4-benzoquinone + S-Adenosyl-homocysteine + H+  (cytosol)
   Genes: hezz:EO776_03100 or wcb:AO080_02725 or bcz:pE33L466_0386

10. rxn04674 (rxn04674_c), EC 2.1.1.163
   Demethylphylloquinone + S-Adenosyl-L-methionine -> Vitamin K1 + S-Adenosyl-homocysteine + H+  (cytosol)
   Genes: hezz:EO776_03100 or wcb:AO080_02725 or bcz:pE33L466_0386

11. Tyrosine Transaminase (rxn37937_c), EC 2.6.1.1, 2.6.1.5, 2.6.1.57
   L-Tyrosine + 2-Oxoglutarate <-> p-hydroxyphenylpyruvate + L-Glutamate  (cytosol)
   Genes: mdv:C5Q96_00430 or apv:Apar_0108

Genes: hezz:EO776_03100, wcb:AO080_02725, bcz:pE33L466_0386, mdv:C5Q96_00430, apv:Apar_0108, dey:HYN24_03970, abao:BEQ56_10890